Pseudomonas_aeruginosa_W60856_SEED_model (liaochen1988/Source_code_for_Pseudomonas_Metabolomics_Paper): Reactions with no subsystem (part 3 of 3)
Organism: Pseudomonas aeruginosa
426 reactions and 321 genes.

275. 4-methyl-3-hydroxy-hexanoyl-ACP hydro-lyase (rxn05361_c0), EC 4.2.1.0
   4-methyl-3-hydroxy-hexanoyl-ACP => 4-methyl-trans-hex-2-enoyl-ACP + H2O  (cytosol_0)
   Genes: unknown gene

276. 4-methyl-trans-hex-2-enoyl-ACP:NAD+ oxidoreductase (A-specific) (rxn05433_c0), EC 1.3.1.0
   NADH + H+ + 4-methyl-trans-hex-2-enoyl-ACP => NAD + 4-methyl-hexanoyl-ACP  (cytosol_0)
   Genes: fig|287.6620.peg.4088

277. citrate hydroxymutase (rxn00973_c0), EC 4.2.1.3
   Citrate <=> Isocitrate  (cytosol_0)
   Genes: unknown gene and fig|287.6620.peg.4347 and unknown gene and (fig|287.6620.peg.4347 or fig|287.6620.peg.4111) and fig|287.6620.peg.4111

278. (S,S)-Butane-2,3-diol:NAD+ oxidoreductase (rxn02632_c0)
   NAD + (S,S)-2,3-Butanediol <=> NADH + H+ + (S)-Acetoin  (cytosol_0)
   Genes: fig|287.6620.peg.877

279. carbamate hydro-lyase (rxn05063_c0), EC 4.2.1.104
   H2O + Cyanate => Carbamate  (cytosol_0)
   Genes: fig|287.6620.peg.3827

280. DNA replication (rxn13783_c0)
   => DNA replication  (cytosol_0)
   Genes: fig|287.6620.peg.5968 and unknown genes and fig|287.6620.peg.6380 and fig|287.6620.peg.2683 and unknown gene and (fig|287.6620.peg.795 or fig|287.6620.peg.5003) and fig|287.6620.peg.2401 and fig|287.6620.peg.5092 and unknown genes and fig|287.6620.peg.5464 and unknown gene and fig|287.6620.peg.4 and fig|287.6620.peg.2432 and fig|287.6620.peg.2 and fig|287.6620.peg.2400 and fig|287.6620.peg.4383 and fig|287.6620.peg.4378 and fig|287.6620.peg.1 and unknown gene and (fig|287.6620.peg.2631 or fig|287.6620.peg.5006) and unknown gene

281. ATP:guanidinoethyyl-methyl-phosphate phosphotransferase (rxn03046_c0), EC 2.7.3.7
   ATP + Guanidinoethyl methyl phosphate <=> ADP + H+ + N'-Phosphoguanidinoethyl methyl phosphate  (cytosol_0)
   Genes: fig|287.6620.peg.6169

282. Sulfate adenyltransferase (rxn09240_c0)
   H2O + ATP + GTP + Sulfate <=> Phosphate + PPi + GDP + H+ + APS  (cytosol_0)
   Genes: fig|287.6620.peg.1248 and fig|287.6620.peg.1247

283. AMP sulfite thioredoxin disulfide oxidoreductaseadenosine 5 phosphosulfate forming (rxn05256_c0), EC 1.8.4.10
   APS + trdrd => AMP + H+ + Sulfite + trdox  (cytosol_0)
   Genes: fig|287.6620.peg.4146 and unknown gene

284. O-Succinylbenzoyl-CoA 1,4-dihydroxy-2-naphthoate-lyase (rxn02898_c0), EC 4.1.3.36
   Succinylbenzoyl-CoA => CoA + 1-4-Dihydroxy-2-naphthoate  (cytosol_0)
   Genes: fig|287.6620.peg.3870

285. N-Acyl-D-glucosamine 6-phosphate 2-epimerase (rxn06240_c0), EC 5.1.3.9
   N-Acyl-D-mannosamine 6-phosphate <=> N-Acyl-D-glucosamine 6-phosphate  (cytosol_0)
   Genes: fig|287.6620.peg.4743

286. Deoxylimonate A-ring-lactonohydrolase (rxn06488_c0), EC 3.1.1.46
   H2O + Deoxylimonate <=> H+ + Deoxylimononic acid D-ring-lactone  (cytosol_0)
   Genes: fig|287.6620.peg.334 or fig|287.6620.peg.2292

287. Methylenediurea aminohydrolase (rxn03506_c0), EC 3.5.3.21
   H2O + Methylenediurea <=> NH3 + N-(Carboxyaminomethyl)urea  (cytosol_0)
   Genes: fig|287.6620.peg.4494

288. N-(Carboxyaminomethyl)urea aminohydrolase (rxn03507_c0), EC 3.5.3.21
   2 H+ + N-(Carboxyaminomethyl)urea <=> CO2 + N-(Aminomethyl)urea  (cytosol_0)
   Genes: fig|287.6620.peg.4494

289. succinate dehyrdogenase (rxn10126_c0)
   FADH2 + Ubiquinone-8 => FAD + H+ + Ubiquinol-8  (cytosol_0)
   Genes: (fig|287.6620.peg.4321 and fig|287.6620.peg.4322) or fig|287.6620.peg.4324 or fig|287.6620.peg.4323

290. rxn03463 (rxn03463_c0), EC 2.4.99.8
   CMP-N-acetylneuraminate + GT1a <=> CMP + H+ + GQ1  (cytosol_0)
   Genes: fig|287.6620.peg.993

291. ATP:nucleoside-phosphate phosphotransferase (rxn05814_c0), EC 2.7.4.4
   ATP + Nucleoside phosphate <=> ADP + NDP  (cytosol_0)
   Genes: fig|287.6620.peg.6266

292. L-Serine hydro-lyase (adding homocysteine) (rxn00953_c0), EC 4.2.1.22
   L-Serine + Homocysteine <=> H2O + Cystathionine  (cytosol_0)
   Genes: fig|287.6620.peg.430 or fig|287.6620.peg.430

293. Formate:dihydrofolate ligase (ADP-forming) (rxn01604_c0), EC 6.3.4.17
   ATP + Formate + Dihydrofolate <=> ADP + Phosphate + 10-Formyldihydrofolate  (cytosol_0)
   Genes: fig|287.6620.peg.1856

294. O3 acetyl L serine thiosulfate 2 amino 2 carboxyethyltransferase reducing L cysteine forming (rxn05733_c0), EC 2.5.1.47, 2.5.1.49
   H2S2O3 + O-Acetyl-L-serine + trdrd => Acetate + H+ + Sulfite + L-Cysteine + trdox  (cytosol_0)
   Genes: fig|287.6620.peg.2973

295. NADH:4-nitroquinoline-N-oxide oxidoreductase (rxn02951_c0), EC 1.7.1.9
   2 NADH + 2 H+ + 4-Nitroquinoline 1-oxide <=> H2O + 2 NAD + 4-Hydroxyaminoquinoline N-oxide  (cytosol_0)
   Genes: fig|287.6620.peg.2145

296. NADPH:4-nitroquinoline-N-oxide oxidoreductase (rxn02952_c0), EC 1.7.1.9
   2 NADPH + 2 H+ + 4-Nitroquinoline 1-oxide <=> H2O + 2 NADP + 4-Hydroxyaminoquinoline N-oxide  (cytosol_0)
   Genes: fig|287.6620.peg.2145

297. 1-(4-Hydroxyphenyl)-2-(methylamino)ethanol hydro-lyase (rxn02412_c0), EC 4.2.1.88
   1-(4-Hydroxyphenyl)-2-(methylamino)ethanol <=> Methanamine + 4-Hydroxyphenylacetaldehyde  (cytosol_0)
   Genes: fig|287.6620.peg.2058

298. N-Methylhexanamide amidohydrolase (rxn02584_c0), EC 3.5.1.39
   H2O + N-Methylhexanamide <=> Methanamine + Hexanoate  (cytosol_0)
   Genes: fig|287.6620.peg.3739 or fig|287.6620.peg.1929

299. rxn03185 (rxn03185_c0), EC 2.4.99.8
   CMP-N-acetylneuraminate + GD1a <=> CMP + H+ + GT1b  (cytosol_0)
   Genes: fig|287.6620.peg.993

300. rxn02687 (rxn02687_c0), EC 1.1.1.379, 1.2.1.-
   NAD + (R)-Mandelate <=> NADH + H+ + Benzoylformate  (cytosol_0)
   Genes: fig|287.6620.peg.2475

301. reduced riboflavin NAD oxidoreductase (rxn08521_c0), EC 1.5.1.30, 1.5.1.41
   NADH + 2 H+ + Riboflavin <=> NAD + Reduced riboflavin  (cytosol_0)
   Genes: fig|287.6620.peg.4102

302. NAD kinase (dTTP) (rxn10060_c0), EC 2.7.1.23
   NAD + TTP <=> NADP + H+ + dTDP  (cytosol_0)
   Genes: fig|287.6620.peg.2504

303. methionyl aminopeptidase (rxn12638_c0)
   H2O + gly-pro-L => Glycine + L-Proline  (cytosol_0)
   Genes: (fig|287.6620.peg.2927 or fig|287.6620.peg.2215 or fig|287.6620.peg.5109) or fig|287.6620.peg.5298 or fig|287.6620.peg.2509

304. FACOAL150(anteiso) (rxn05248_c0), EC 6.2.1.3
   ATP + CoA + fa4 => PPi + AMP + fa4coa  (cytosol_0)
   Genes: fig|287.6620.peg.2293 or fig|287.6620.peg.5328 or fig|287.6620.peg.4288 or fig|287.6620.peg.2294

305. lactate oxidation (rxn08792_c0), EC 1.1.2.3
   L-Lactate + Ubiquinone-8 => Pyruvate + Ubiquinol-8  (cytosol_0)
   Genes: fig|287.6620.peg.5674 or fig|287.6620.peg.3462

306. (1-Hydroxycyclohexan-1-yl)acetyl-CoA cyclohexanone-lyase (rxn01599_c0), EC 4.1.3.35
   (1-Hydroxycyclohexan-1-yl)acetyl-CoA <=> Acetyl-CoA + H+ + Cyclohexanone  (cytosol_0)
   Genes: fig|287.6620.peg.4856

307. Acetyl-CoA:carbon-dioxide ligase (ADP-forming) (rxn06673_c0), EC 6.4.1.2
   Acetyl-CoA + Carboxybiotin-carboxyl-carrier protein => Malonyl-CoA + Holo-[carboxylase]  (cytosol_0)
   Genes: fig|287.6620.peg.5091 and fig|287.6620.peg.2480

308. Malonyl-CoA:anthranilate N-malonyltransferase (rxn00730_c0), EC 2.3.1.113
   Malonyl-CoA + Anthranilate <=> CoA + N-Malonylanthranilate  (cytosol_0)
   Genes: fig|287.6620.peg.5118

309. Malonyl-CoA:3,4-dichloroaniline N-malonyltransferase (rxn02843_c0), EC 2.3.1.114
   Malonyl-CoA + 3,4-Dichloroaniline <=> CoA + N-(3,4-Dichlorophenyl)-malonamate  (cytosol_0)
   Genes: fig|287.6620.peg.5733

310. b-ketoacyl synthetase (n-C18:1) (rxn10030_c0)
   15 NADPH + Acetyl-CoA + 8 Malonyl-CoA + 22 H+ => 15 NADP + 7 H2O + 8 CO2 + 9 CoA + octadecenoate  (cytosol_0)
   Genes: unknown gene

311. biotin-carboxyl-carrier-protein:carbon-dioxide ligase (ADP-forming) (rxn06672_c0), EC 6.3.4.14
   ATP + H2CO3 + Holo-[carboxylase] <=> ADP + Phosphate + H+ + Carboxybiotin-carboxyl-carrier protein  (cytosol_0)
   Genes: unknown gene and fig|287.6620.peg.5755 and fig|287.6620.peg.5754 and fig|287.6620.peg.747

312. Acetyl-CoA:chloramphenicol O3-acetyltransferase (rxn02199_c0), EC 2.3.1.28
   Acetyl-CoA + Chloramphenicol <=> CoA + Chloramphenicol 3-acetate  (cytosol_0)
   Genes: fig|287.6620.peg.420

313. Biuret amidohydrolase (rxn03848_c0), EC 3.5.1.84
   H2O + H+ + Biuret <=> CO2 + NH3 + Urea  (cytosol_0)
   Genes: fig|287.6620.peg.4821 or fig|287.6620.peg.19

314. uracil 5 carboxylate carboxy lyase uracil forming (rxn00716_c0), EC 4.1.1.66
   H+ + Uracil 5-carboxylate <=> CO2 + Uracil  (cytosol_0)
   Genes: fig|287.6620.peg.5809

315. D ribose aldose ketose isomerase (rxn00798_c0), EC 5.3.1.20
   D-Ribose <=> D-Ribulose  (cytosol_0)
   Genes: fig|287.6620.peg.2479

316. 14-methyl-trans-pentadec-2-enoyl-ACP:NAD+ oxidoreductase (A-specific) (rxn05450_c0), EC 1.3.1.0
   NADH + H+ + 14-methyl-trans-pentadec-2-enoyl-ACP => NAD + 14-methyl-pentadecanoyl-ACP  (cytosol_0)
   Genes: fig|287.6620.peg.4088

317. Undecaprenyl-diphospho-N-acetylmuramoyl-(N-acetylglucosamine)- (rxn03406_c0), EC 6.3.1.2
   ATP + NH3 + Undecaprenyl-diphospho-N-acetylmuramoyl-(N-acetylglucosamine)-L-alanyl-D-glutamyl-L-lysyl-D-alanyl-D-alanine => ADP + Phosphate + H+ + Undecaprenyl-diphospho-N-acetylmuramoyl-(N-acetylglucosamine)-L-alanyl-D-glutaminyl-L-lysyl-D-alanyl-D-alanine  (cytosol_0)
   Genes: fig|287.6620.peg.6037

318. 10-methyl-trans-undec-2-enoyl-ACP:NAD+ oxidoreductase (A-specific) (rxn05448_c0), EC 1.3.1.0
   NADH + H+ + 10-methyl-trans-undec-2-enoyl-ACP => NAD + 10-methyl-undecanoyl-ACP  (cytosol_0)
   Genes: fig|287.6620.peg.4088

319. 6-methyl-trans-hept-2-enoyl-ACP:NAD+ oxidoreductase (A-specific) (rxn05446_c0), EC 1.3.1.0
   NADH + H+ + 6-methyl-trans-hept-2-enoyl-ACP => NAD + 6-methyl-heptanoyl-ACP  (cytosol_0)
   Genes: fig|287.6620.peg.4088

320. guanylate kinase (GMP:dATP) (rxn09562_c0)
   H+ + dATP + GMP <=> GDP + dADP  (cytosol_0)
   Genes: fig|287.6620.peg.6266

321. rxn03282 (rxn03282_c0), EC 1.1.1.1
   NAD + 5beta-Cholestane-3alpha,7alpha,26-triol <=> NADH + H+ + 3alpha,7alpha-Dihydroxy-5beta-cholestan-26-al  (cytosol_0)
   Genes: fig|287.6620.peg.3890 or fig|287.6620.peg.3577 or fig|287.6620.peg.3763 or fig|287.6620.peg.6361 or fig|287.6620.peg.4794 or fig|287.6620.peg.6112 or fig|287.6620.peg.3578

322. acyl-CoA dehydrogenase (octanoyl-CoA) (rxn10011_c0)
   NADH + H+ + (2E)-Octenoyl-CoA => NAD + Octanoyl-CoA  (cytosol_0)
   Genes: fig|287.6620.peg.3518 or fig|287.6620.peg.3278

323. RNA transcription (rxn13784_c0)
   => RNA transcription  (cytosol_0)
   Genes: fig|287.6620.peg.757 and fig|287.6620.peg.1606 and fig|287.6620.peg.2079 and unknown genes and fig|287.6620.peg.758 and unknown gene and fig|287.6620.peg.5648 and unknown gene and fig|287.6620.peg.789 and fig|287.6620.peg.620 and fig|287.6620.peg.6515

324. rxn02260 (rxn02260_c0), EC 3.1.2.4, 6.2.1.-
   ADP + Phosphate + 3-Hydroxypropanoyl-CoA <=> ATP + CoA + H+ + Hydracrylic acid  (cytosol_0)
   Genes: fig|287.6620.peg.1579

325. (5Z,8Z,11Z,14Z,17Z)-eicosapentaenoate delta8,11-delta7,9-isomerase (rxn04363_c0), EC 5.3.3.13
   Eicosapentaenoic acid <=> (5Z,7E,9E,14Z,17Z)-Eicosapentaenoate  (cytosol_0)
   Genes: fig|287.6620.peg.3982 or fig|287.6620.peg.812

326. Ferrocytochrome-c:oxygen oxidoreductase (rxn00058_c0), EC 1.7.2.1, 1.9.3.1
   O2 + 4 H+ + 4 Cytochrome c2+ <=> 2 H2O + 4 Cytochrome c3+  (cytosol_0)
   Genes: fig|287.6620.peg.112 or fig|287.6620.peg.113 or fig|287.6620.peg.115

327. aldehyde dehydrogenase (aminoacetaldehyde, NAD) (rxn05735_c0)
   H2O + NAD + Aminoacetaldehyde => NADH + Glycine + 2 H+  (cytosol_0)
   Genes: fig|287.6620.peg.1681 or fig|287.6620.peg.233 or fig|287.6620.peg.839 or fig|287.6620.peg.3757 or fig|287.6620.peg.6241 or fig|287.6620.peg.3898 or fig|287.6620.peg.395 or fig|287.6620.peg.5497

328. aminopeptidase (rxn12643_c0), EC 3.4.13.18
   H2O + Ala-Leu => L-Alanine + L-Leucine  (cytosol_0)
   Genes: (fig|287.6620.peg.2215 or fig|287.6620.peg.5109 or fig|287.6620.peg.2927) or fig|287.6620.peg.5298 or fig|287.6620.peg.2509

329. Styrene-oxide isomerase (rxn01904_c0), EC 5.3.99.7
   Styrene oxide <=> alpha-Tolualdehyde  (cytosol_0)
   Genes: fig|287.6620.peg.2743

330. 3',5'-Cyclic-nucleotide 5'-nucleotidohydrolase (rxn02334_c0), EC 3.1.4.17
   H2O + 3',5'-Cyclic nucleotide <=> Nucleoside 5'-phosphate  (cytosol_0)
   Genes: fig|287.6620.peg.5879

331. Feruloyl-CoA:quinate O-(hydroxycinnamoyl)transferase (rxn01572_c0), EC 2.3.1.99
   Quinate + Feruloyl-CoA <=> CoA + O-Feruloylquinate  (cytosol_0)
   Genes: fig|287.6620.peg.1796

332. Secondary_alcohol:NAD+ oxidoreductase (rxn05872_c0), EC 1.1.1.1
   NAD + Secondary alcohol <=> NADH + H+ + Ketone  (cytosol_0)
   Genes: fig|287.6620.peg.3763 or fig|287.6620.peg.6361 or fig|287.6620.peg.3890 or fig|287.6620.peg.3577 or fig|287.6620.peg.6112 or fig|287.6620.peg.3578 or fig|287.6620.peg.4794

333. acyl-CoA dehydrogenase (tetradecanoyl-CoA) (rxn10014_c0)
   NADH + H+ + (2E)-Tetradecenoyl-CoA => NAD + Myristoyl-CoA  (cytosol_0)
   Genes: fig|287.6620.peg.3518 or fig|287.6620.peg.3278

334. FACOAL170(anteiso) (rxn05251_c0), EC 6.2.1.3
   ATP + CoA + fa12 => PPi + AMP + fa12coa  (cytosol_0)
   Genes: fig|287.6620.peg.2293 or fig|287.6620.peg.5328 or fig|287.6620.peg.4288 or fig|287.6620.peg.2294

335. Protein biosynthesis (rxn13782_c0)
   => Protein biosynthesis  (cytosol_0)
   Genes: fig|287.6620.peg.9 and (fig|287.6620.peg.1946 or fig|287.6620.peg.5967) and fig|287.6620.peg.782 and fig|287.6620.peg.786 and fig|287.6620.peg.2935 and fig|287.6620.peg.5108 and fig|287.6620.peg.781 and fig|287.6620.peg.1257 and fig|287.6620.peg.2938 and fig|287.6620.peg.2051 and fig|287.6620.peg.765 and fig|287.6620.peg.8 and fig|287.6620.peg.6245 and fig|287.6620.peg.2673 and fig|287.6620.peg.1205 and fig|287.6620.peg.1125 and fig|287.6620.peg.778 and fig|287.6620.peg.779 and fig|287.6620.peg.760 and fig|287.6620.peg.1117 and fig|287.6620.peg.769 and fig|287.6620.peg.1251 and unknown gene and fig|287.6620.peg.2939 and fig|287.6620.peg.5268 and fig|287.6620.peg.768 and fig|287.6620.peg.772 and fig|287.6620.peg.1118 and fig|287.6620.peg.787 and fig|287.6620.peg.5090 and fig|287.6620.peg.1258 and fig|287.6620.peg.780 and unknown gene and fig|287.6620.peg.5969 and fig|287.6620.peg.763 and fig|287.6620.peg.5197 and fig|287.6620.peg.2940 and fig|287.6620.peg.6516 and fig|287.6620.peg.788 and fig|287.6620.peg.790 and fig|287.6620.peg.774 and fig|287.6620.peg.771 and fig|287.6620.peg.5200 and fig|287.6620.peg.18 and fig|287.6620.peg.1207 and fig|287.6620.peg.5842 and (fig|287.6620.peg.893 or fig|287.6620.peg.746) and fig|287.6620.peg.2458 and fig|287.6620.peg.777 and fig|287.6620.peg.4103 and fig|287.6620.peg.5301 and fig|287.6620.peg.767 and fig|287.6620.peg.3074 and fig|287.6620.peg.776 and fig|287.6620.peg.770 and fig|287.6620.peg.1843 and fig|287.6620.peg.6246 and fig|287.6620.peg.5844 and fig|287.6620.peg.5153 and fig|287.6620.peg.783 and fig|287.6620.peg.773 and fig|287.6620.peg.764 and (fig|287.6620.peg.785 or fig|287.6620.peg.1947) and fig|287.6620.peg.5462 and fig|287.6620.peg.775 and fig|287.6620.peg.5845 and fig|287.6620.peg.755 and fig|287.6620.peg.759 and fig|287.6620.peg.5644 and fig|287.6620.peg.754 and fig|287.6620.peg.1779 and fig|287.6620.peg.623 and fig|287.6620.peg.766 and fig|287.6620.peg.1122 and unknown gene and fig|287.6620.peg.2937 and fig|287.6620.peg.1206

336. ATP:anthranilate N-adenylyltransferase (rxn00721_c0), EC 2.7.7.55
   ATP + Anthranilate <=> PPi + H+ + N-Adenylylanthranilate  (cytosol_0)
   Genes: fig|287.6620.peg.5110

337. L valine carboxy lyase 2 methylpropanamine forming (rxn01046_c0), EC 4.1.1.14
   H+ + L-Valine <=> CO2 + Isobutylamine  (cytosol_0)
   Genes: fig|287.6620.peg.4432

338. Lysophospholipase L2 (2-acylglycerophosphoglycerol, n-C14:1) (rxn08847_c0), EC 3.1.1.5
   H2O + 2-Acyl-sn-glycero-3-phosphoglycerol tetradec-7-enoyl => H+ + Glycerophosphoglycerol + tetradecenoate  (cytosol_0)
   Genes: fig|287.6620.peg.334 or fig|287.6620.peg.2292

339. acyl-CoA dehydrogenase (hexadecanoyl-CoA) (rxn05732_c0)
   NADH + H+ + (2E)-Hexadecenoyl-CoA => NAD + Palmitoyl-CoA  (cytosol_0)
   Genes: fig|287.6620.peg.3278 or fig|287.6620.peg.3518

340. Adenosine 3 5 bisphosphate 3 phosphohydrolase (rxn00137_c0), EC 3.1.3.7
   H2O + Adenosine 3-5-bisphosphate => Phosphate + AMP  (cytosol_0)
   Genes: fig|287.6620.peg.6100

341. acyl-CoA dehydrogenase (decanoyl-CoA) (rxn10012_c0)
   NADH + H+ + (2E)-Decenoyl-CoA => NAD + Decanoyl-CoA  (cytosol_0)
   Genes: fig|287.6620.peg.3518 or fig|287.6620.peg.3278

342. UDPglucosamine 4-epimerase (rxn02737_c0), EC 5.1.3.16
   UDP-glucosamine <=> UDP-galactosamine  (cytosol_0)
   Genes: fig|287.6620.peg.4630 or fig|287.6620.peg.2449 or fig|287.6620.peg.967

343. L-lysine:oxygen 6-oxidoreductase (deaminating) (rxn07429_c0), EC 1.4.3.20
   H2O + O2 + L-Lysine <=> NH3 + H2O2 + 2-Aminoadipate 6-semialdehyde  (cytosol_0)
   Genes: fig|287.6620.peg.4659

344. 2-Oxoaldehyde:NAD+ 2-oxidoreductase (rxn05975_c0), EC 1.2.1.23
   H2O + NAD + 2-Oxoaldehyde <=> NADH + 2 H+ + 2-Oxo acid  (cytosol_0)
   Genes: fig|287.6620.peg.3662 or fig|287.6620.peg.4674

345. ATP:erythritol 4-phosphotransferase (rxn01754_c0), EC 2.7.1.27
   ATP + Phycite <=> ADP + D-Erythritol 4-phosphate  (cytosol_0)
   Genes: fig|287.6620.peg.1970 or fig|287.6620.peg.1967 or fig|287.6620.peg.2617

346. rxn04132 (rxn04132_c0)
   H2O + 5-Hydroxyisourate => CO2 + H+ + (R)-Allantoin  (cytosol_0)
   Genes: unknown gene

347. ATP:viomycin O-phosphotransferase (rxn02576_c0), EC 2.7.1.103
   ATP + Viomycin <=> ADP + H+ + O-Phosphoviomycin  (cytosol_0)
   Genes: fig|287.6620.peg.1944

348. Se-Adenosylselenohomocysteine hydrolase (rxn03378_c0), EC 3.3.1.1
   H2O + Se-Adenosylselenohomocysteine <=> Adenosine + Selenohomocysteine  (cytosol_0)
   Genes: fig|287.6620.peg.5314 or fig|287.6620.peg.2527 or fig|287.6620.peg.4227

349. L-Serine hydro-lyase (adding homocysteine) (rxn03380_c0), EC 4.2.1.22
   L-Serine + Selenohomocysteine <=> H2O + Selenocystathionine  (cytosol_0)
   Genes: fig|287.6620.peg.430

350. D mannose 6 phosphate aldose ketose isomerase (rxn00559_c0), EC 5.3.1.8
   D-mannose-6-phosphate <=> D-fructose-6-phosphate  (cytosol_0)
   Genes: fig|287.6620.peg.6389 or fig|287.6620.peg.2002 or fig|287.6620.peg.3347 or fig|287.6620.peg.3623

351. ADP:D-fructose-6-phosphate 1-phosphotransferase (rxn04043_c0), EC 2.7.1.146
   ADP + D-fructose-6-phosphate <=> AMP + 2 H+ + D-fructose-1,6-bisphosphate  (cytosol_0)
   Genes: fig|287.6620.peg.3935

352. ATP:D-fructose 6-phosphotransferase (rxn00547_c0), EC 2.7.1.1, 2.7.1.4
   ATP + D-Fructose <=> ADP + H+ + D-fructose-6-phosphate  (cytosol_0)
   Genes: fig|287.6620.peg.3504

353. D glucose 6 phosphate aldose ketose isomerase (rxn00558_c0), EC 5.3.1.9
   D-glucose-6-phosphate <=> D-fructose-6-phosphate  (cytosol_0)
   Genes: fig|287.6620.peg.5634

354. Lysophospholipase L2 (2-acylglycerophosphoethanolamine, n-C14:1) (rxn08840_c0), EC 3.1.1.5
   H2O + 2-Acyl-sn-glycero-3-phosphoethanolamine tetradec-7-enoyl => H+ + Glycerophosphoethanolamine + tetradecenoate  (cytosol_0)
   Genes: fig|287.6620.peg.334 or fig|287.6620.peg.2292

355. NAD+:peptide-diphthamide N-(ADP-D-ribosyl)transferase (rxn06577_c0), EC 2.4.2.36
   NAD + Diphthamide <=> H+ + Nicotinamide + EF-2 N-(ADP-D-ribosyl)diphthamide  (cytosol_0)
   Genes: fig|287.6620.peg.3157 or fig|287.6620.peg.1164

356. DNA-6-O-methylguanine:protein-L-cysteine S-methyltransferase (rxn06647_c0), EC 2.1.1.63
   Protein L-cysteine + DNA containing 6-O-methylguanine <=> Protein S-methyl-L-cysteine + DNA containing guanine  (cytosol_0)
   Genes: fig|287.6620.peg.2820

357. cyclic-imide amidohydrolase (decyclicizing) (rxn04032_c0), EC 3.5.2.16
   H2O + Maleimide <=> H+ + Maleamate  (cytosol_0)
   Genes: fig|287.6620.peg.475

358. ATP:protein-L-histidine N(pi)-phosphotransferase (rxn06197_c0), EC 2.7.13.1
   ATP + Protein histidine <=> ADP + H+ + Protein N-pros-phosphohistidine  (cytosol_0)
   Genes: fig|287.6620.peg.1705 or fig|287.6620.peg.3144

359. FACOAL140(ISO) (rxn05247_c0), EC 6.2.1.3
   ATP + CoA + fa1 => PPi + AMP + fa1coa  (cytosol_0)
   Genes: fig|287.6620.peg.2293 or fig|287.6620.peg.5328 or fig|287.6620.peg.4288 or fig|287.6620.peg.2294

360. Dimethylallyl-diphosphate:aspulvinone-E dimethylallyltransferase (rxn02693_c0), EC 2.5.1.35
   2 DMAPP + Aspulvinone E <=> 2 PPi + 2 H+ + Aspulvinone H  (cytosol_0)
   Genes: fig|287.6620.peg.6289

361. rxn06750 (rxn06750_c0), EC 2.4.99.8
   CMP-N-acetylneuraminate + GM2 <=> CMP + H+ + GD2  (cytosol_0)
   Genes: fig|287.6620.peg.993

362. malonate carboxy lyase biotin independentbiotin dependent (rxn12206_c0), EC 4.1.1.88, 4.1.1.89
   H+ + Malonate => CO2 + Acetate  (cytosol_0)
   Genes: unknown gene and fig|287.6620.peg.222 and unknown gene and fig|287.6620.peg.224 and fig|287.6620.peg.220 and fig|287.6620.peg.223 and unknown gene

363. 3,4-dihydroxy-L-phenylalanine:oxygen oxidoreductase (deaminating) (rxn14282_c0), EC 1.13.12.15
   O2 + 2 L-Dopa <=> 2 NH3 + 2 3-(3,4-Dihydroxyphenyl)pyruvate  (cytosol_0)
   Genes: fig|287.6620.peg.826

364. 4-methyl-trans-pent-2-enoyl-ACP:NAD+ oxidoreductase (A-specific) (rxn05445_c0), EC 1.3.1.0
   NADH + H+ + 4-methyl-trans-pent-2-enoyl-ACP => NAD + 4-methyl-pentanoyl-ACP  (cytosol_0)
   Genes: fig|287.6620.peg.4088

365. 12-methyl-trans-tridec-2-enoyl-ACP:NAD+ oxidoreductase (A-specific) (rxn05449_c0), EC 1.3.1.0
   NADH + H+ + 12-methyl-trans-tridec-2-enoyl-ACP => NAD + 12-methyl-tridecanoyl-ACP  (cytosol_0)
   Genes: fig|287.6620.peg.4088

366. [Protein]-L-serine epimerase (rxn06870_c0), EC 5.1.1.16
   Protein serine <=> [Protein]-D-serine  (cytosol_0)
   Genes: fig|287.6620.peg.1014

367. FACOAL170(ISO) (rxn05252_c0), EC 6.2.1.3
   ATP + CoA + fa11 => PPi + AMP + fa11coa  (cytosol_0)
   Genes: fig|287.6620.peg.2293 or fig|287.6620.peg.4288 or fig|287.6620.peg.5328 or fig|287.6620.peg.2294

368. cyclic 2,3-diphosphoglycerate synthase (rxn02362_c0), EC 4.6.1.-
   ATP + DPG <=> ADP + Phosphate + H+ + cDPG  (cytosol_0)
   Genes: fig|287.6620.peg.5079

369. CMP N acetylneuraminate alpha N acetylneuraminyl 2 3 beta D galactoside alpha 2 8 N acetylneuraminyltransferase (rxn06728_c0), EC 2.4.99.8
   CMP-N-acetylneuraminate + alpha-N-Acetylneuraminyl-2,3-beta-D-galactosyl-R <=> CMP + H+ + alpha-N-Acetylneuraminyl-2,8-alpha-N-acetylneuraminyl-2,3-beta-D- galactosyl-R  (cytosol_0)
   Genes: fig|287.6620.peg.993

370. Lysophospholipase L1 (2-acylglycerophosphoethanolamine, n-C18:0) (periplasm) (rxn08808_c0), EC 3.1.1.5
   H2O + H+ + L-2-Lysophosphatidylethanolamine => Glycerophosphoethanolamine + ocdca  (cytosol_0)
   Genes: fig|287.6620.peg.334 or fig|287.6620.peg.2292

371. S-Methyl-3-phospho-1-thio-D-glycerate phosphohydrolase (rxn03002_c0), EC 3.1.3.14
   H2O + S-Methyl-3-phospho-1-thio-D-glycerate <=> Phosphate + H+ + S-Methyl-1-thio-D-glycerate  (cytosol_0)
   Genes: fig|287.6620.peg.655 or fig|287.6620.peg.70

372. Lysolecithin 2,3-acylmutase (rxn02391_c0), EC 5.4.1.1
   3-Lysolecithin <=> 2-Lysolecithin  (cytosol_0)
   Genes: fig|287.6620.peg.5652

373. FACOAL150(ISO) (rxn05249_c0), EC 6.2.1.3
   ATP + CoA + fa3 => PPi + AMP + fa3coa  (cytosol_0)
   Genes: fig|287.6620.peg.2294 or fig|287.6620.peg.2293 or fig|287.6620.peg.4288 or fig|287.6620.peg.5328

374. Dihydrolipoamide:NAD+ oxidoreductase (rxn01241_c0), EC 1.8.1.4
   NAD + Dihydrolipoamide <=> NADH + H+ + Lipoamide  (cytosol_0)
   Genes: fig|287.6620.peg.3604 or fig|287.6620.peg.5735 or fig|287.6620.peg.4318

375. 2 oxoglutarate dihydrolipoyllysine residue succinyltransferase lipoyllysine 2 oxidoreductase decarboxylating acceptor succinylating (rxn01243_c0), EC 1.2.4.2
   2-Oxoglutarate + H+ + Lipoamide <=> CO2 + S-Succinyldihydrolipoamide  (cytosol_0)
   Genes: fig|287.6620.peg.6226

376. UDPgalactose D galactosyl 1 4 beta D glucosyl R beta 1 3 galactosyltransferase (rxn06690_c0), EC 2.4.1.179
   UDP-galactose + D-Galactosyl-1,4-beta-D-glucosyl-R <=> UDP + D-Galactosyl-1,3-beta-D-galactosyl-1,4-beta-D-glucosyl-R  (cytosol_0)
   Genes: fig|287.6620.peg.5095

377. Lysophospholipase L2 (2-acylglycerophosphotidate, n-C14:1) (rxn08819_c0), EC 3.1.1.5
   H2O + 2-tetradec-7-enoyl-sn-glycerol 3-phosphate => 2 H+ + Glycerol-3-phosphate + tetradecenoate  (cytosol_0)
   Genes: fig|287.6620.peg.334 or fig|287.6620.peg.2292

378. 8-methyl-trans-non-2-enoyl-ACP:NAD+ oxidoreductase (A-specific) (rxn05447_c0), EC 1.3.1.0
   NADH + H+ + 8-methyl-trans-non-2-enoyl-ACP => NAD + 8-methyl-nonanoyl-ACP  (cytosol_0)
   Genes: fig|287.6620.peg.4088

379. Undecaprenyl-diphospho-N-acetylmuramoyl-(N-acetylglucosamine)- (rxn03409_c0), EC 6.3.1.2
   ATP + NH3 + Undecaprenyl-diphospho-N-acetylmuramoyl--N-acetylglucosamine-L-ala-D-glu-meso-2-6-diaminopimeloyl-D-ala-D-ala => ADP + Phosphate + H+ + Undecaprenyl-diphospho-N-acetylmuramoyl-(N-acetylglucosamine)-L-alanyl-D-glutaminyl-meso-2,6-diaminopimeloyl-D-alanyl-D-alanine  (cytosol_0)
   Genes: fig|287.6620.peg.6037

380. acyl-CoA dehydrogenase (dodecanoyl-CoA) (rxn10013_c0)
   NADH + H+ + (2E)-Dodecenoyl-CoA => NAD + Lauroyl-CoA  (cytosol_0)
   Genes: fig|287.6620.peg.3278 or fig|287.6620.peg.3518

381. adenylate kinase (Inorganic triphosphate) (rxn10052_c0)
   AMP + Triphosphate <=> ADP + PPi  (cytosol_0)
   Genes: fig|287.6620.peg.5138

382. rxn04133 (rxn04133_c0)
   H2O + 5-Hydroxyisourate => CO2 + H+ + Allantoin  (cytosol_0)
   Genes: unknown gene

383. Nitrogen:(NAD) oxidoreductase (N2O-forming) (rxn11937_c0), EC 1.7.99.6
   NADH + H+ + Nitrous oxide => H2O + NAD + N2  (cytosol_0)
   Genes: fig|287.6620.peg.2145

384. Acetamide amidohydrolase (rxn00231_c0), EC 3.5.1.4
   H2O + Acetamide => NH3 + Acetate  (cytosol_0)
   Genes: fig|287.6620.peg.1949 or fig|287.6620.peg.2171 or fig|287.6620.peg.5263

385. hydrogen peroxide reductase (thioredoxin) (rxn09296_c0), EC 1.11.1.-
   H2O2 + trdrd => 2 H2O + trdox  (cytosol_0)
   Genes: fig|287.6620.peg.6167 or fig|287.6620.peg.1730 or fig|287.6620.peg.3360

386. protein dithiol NADP oxidoreductase (rxn06526_c0), EC 1.8.1.8
   NADP + Protein dithiol <=> NADPH + H+ + Protein disulfide  (cytosol_0)
   Genes: fig|287.6620.peg.3359 or fig|287.6620.peg.5752

387. Ferredoxin:NADP+ oxidoreductase (rxn05937_c0), EC 1.18.1.2
   NADP + H+ + Reducedferredoxin <=> NADPH + Oxidizedferredoxin  (cytosol_0)
   Genes: fig|287.6620.peg.1066 or fig|287.6620.peg.2140

388. trans-Octodec-2-enoyl-ACP:NAD+ oxidoreductase (A-specific) (rxn05464_c0), EC 1.3.1.0
   NADH + H+ + trans-Octodec-2-enoyl-ACP => NAD + Octodecanoyl-ACP  (cytosol_0)
   Genes: fig|287.6620.peg.4088

389. 10 Hydroxystearate 10 hydro lyase (rxn02023_c0), EC 4.2.1.53
   (R)-10-Hydroxystearate <=> H2O + Oleate  (cytosol_0)
   Genes: fig|287.6620.peg.2758

390. rxn06759 (rxn06759_c0), EC 2.4.99.8
   CMP-N-acetylneuraminate + GM1 <=> CMP + H+ + GD1b  (cytosol_0)
   Genes: fig|287.6620.peg.993

391. 3-Hydroxy-2-methylpropanoyl-CoA hydrolase (rxn02406_c0), EC 3.1.2.4
   H2O + 3-Hydroxyisobutyryl-CoA <=> CoA + 2 H+ + 3-Hydroxyisobutyrate  (cytosol_0)
   Genes: fig|287.6620.peg.1579

392. 3-Hydroxy-2-methylpropanoate:NAD+ oxidoreductase (rxn01480_c0), EC 1.1.1.31
   NAD + 3-Hydroxyisobutyrate <=> NADH + H+ + 3-Oxo-2-methylpropanoate  (cytosol_0)
   Genes: (fig|287.6620.peg.1982 or fig|287.6620.peg.1578) or (fig|287.6620.peg.4277 or fig|287.6620.peg.3276 or fig|287.6620.peg.6114 or fig|287.6620.peg.4165 or fig|287.6620.peg.2628) or (fig|287.6620.peg.1982 or fig|287.6620.peg.1578)

393. 2-Methyl-3-oxopropanoate:NAD+ oxidoreductase (CoA-propanoylating) (rxn00671_c0), EC 1.2.1.27
   NAD + CoA + 3-Oxo-2-methylpropanoate <=> NADH + CO2 + Propionyl-CoA  (cytosol_0)
   Genes: fig|287.6620.peg.1981 or fig|287.6620.peg.1582

394. 2 dehydropantoate formaldehyde lyase 3 methyl 2 oxobutanoate forming (rxn00905_c0), EC 2.1.2.11, 4.1.2.12
   2-Dehydropantoate <=> Formaldehyde + 3-Methyl-2-oxobutanoate  (cytosol_0)
   Genes: fig|287.6620.peg.5761

395. formaldehyde:NAD+ oxidoreductase (mycothiol-formylating) (rxn03618_c0), EC 1.2.1.-, 1.2.1.66
   NAD + Formaldehyde + Mycothiol <=> NADH + H+ + S-Formylmycothiol  (cytosol_0)
   Genes: fig|287.6620.peg.2475

396. Amylomaltase (maltohexaose) (rxn08129_c0), EC 2.4.1.25
   Maltose + Maltohexaose <=> D-Glucose + Maltoheptaose  (cytosol_0)
   Genes: fig|287.6620.peg.3714

397. D glucose aldose ketose isomerase (rxn00223_c0), EC 5.3.1.5
   D-Glucose <=> D-Fructose  (cytosol_0)
   Genes: fig|287.6620.peg.5634

398. 4-(phosphonooxy)threonine:NAD oxidoreductase (rxn11663_c0), EC 1.1.1.262
   NAD + 4-(Phosphonooxy)-threonine <=> NADH + CO2 + 3-Amino-2-oxopropyl phosphate  (cytosol_0)
   Genes: fig|287.6620.peg.3667 or fig|287.6620.peg.638

399. rxn11584 (rxn11584_c0), EC 3.1.8.1
   H2O + Aryl dialkyl phosphate <=> H+ + Phenol + Dialkyl phosphate  (cytosol_0)
   Genes: fig|287.6620.peg.4469

400. 4-amino-5-hydroxymethyl-2-methylpyrimidine synthetase (rxn09997_c0)
   AIR + H2O => Phosphate + Toxopyrimidine + H+ + 0.5 O2 + Glycolaldehyde  (cytosol_0)
   Genes: unknown gene

401. NCAIR synthetase and NCAIR mutase (rxn05229_c0)
   ATP + H2CO3 + AIR => ADP + Phosphate + 5'-Phosphoribosyl-4-carboxy-5-aminoimidazole + H+  (cytosol_0)
   Genes: unknown gene

402. 2-octaprenylphenol hydroxylase (rxn12225_c0)
   O2 + 2 2-Octaprenylphenol => 2 2-Octaprenyl-6-hydroxyphenol  (cytosol_0)
   Genes: unknown gene

403. LPS heptose kinase I (LPS core synthesis) (rxn08708_c0)
   ATP + heptosyl-heptosyl-kdo2-lipidA => phospho-heptosyl-heptosyl-kdo2-lipidA + ADP + 4 H+  (cytosol_0)
   Genes: unknown gene

404. heptosyltransferase III (LPS core synthesis) (rxn08712_c0)
   ADP-L-glycero-D-manno-heptose + phospho-heptosyl-heptosyl-kdo2-lipidA => ADP + heptosyl-phospho-heptosyl-heptosyl-kdo2-lipidA  (cytosol_0)
   Genes: unknown gene

405. LPS heptose kinase II (LPS core synthesis) (rxn08709_c0)
   ATP + heptosyl-phospho-heptosyl-heptosyl-kdo2-lipidA => H+ + phospho-heptosyl-phospho-heptosyl-heptosyl-kdo2-lipidA + ADP  (cytosol_0)
   Genes: unknown gene

406. 3-deoxy-D-manno-octulosonic acid transferase III (LPS core biosynthesis) (rxn08954_c0)
   phospho-heptosyl-phospho-heptosyl-heptosyl-kdo2-lipidA + CMP-KDO => CMP + H+ + kdo-phospho-heptosyl-phospho-heptosyl-heptosyl-kdo2-lipidA  (cytosol_0)
   Genes: unknown gene

407. rhamnosyltransferase I (LPS core biosynthesis) (rxn09225_c0)
   dTDP-rhamnose + kdo-phospho-heptosyl-phospho-heptosyl-heptosyl-kdo2-lipidA + 4 H+ => inner core oligosaccharide lipid A + dTDP  (cytosol_0)
   Genes: unknown gene

408. glucosyltransferase I (LPS core synthesis) (rxn08618_c0)
   UDP-glucose + inner core oligosaccharide lipid A <=> UDP + 4 H+ + glucosyl-inner core oligosaccharide lipid A  (cytosol_0)
   Genes: fig|287.6620.peg.5924

409. galactosyltransferase I (LPS core synthesis) (rxn08583_c0)
   UDP-glucose + glucosyl-inner core oligosaccharide lipid A => galactosyl-glucosyl-inner core oligosaccharide lipid A + UDP  (cytosol_0)
   Genes: unknown gene

410. glucosyltransferase II (LPS core synthesis) (rxn08619_c0)
   galactosyl-glucosyl-inner core oligosaccharide lipid A + UDP-glucose => glucosyl-galactosyl-glucosyl-inner core oligosaccharide lipid A + UDP  (cytosol_0)
   Genes: unknown gene

411. glucosyltransferase III (LPS core synthesis) (rxn08620_c0)
   glucosyl-galactosyl-glucosyl-inner core oligosaccharide lipid A + UDP-glucose => UDP + glucosyl-glucosyl-galactosyl-glucosyl-inner core oligosaccharide lipid A  (cytosol_0)
   Genes: unknown gene

412. heptosyltransferase IV (LPS core synthesis) (rxn08713_c0)
   ADP-L-glycero-D-manno-heptose + glucosyl-glucosyl-galactosyl-glucosyl-inner core oligosaccharide lipid A => core oligosaccharide lipid A + ADP  (cytosol_0)
   Genes: unknown gene

413. S-Adenosyl-L-methionine hydrolase (rxn00125_c0), EC 3.3.1.2
   H+ + 5-Methylthioadenosine + L-Homoserine => H2O + S-Adenosyl-L-methionine  (cytosol_0)
   Genes: unknown gene

414. Biotin synthase (rxn08180_c0), EC 2.8.1.6
   S-Adenosyl-L-methionine + S + Dethiobiotin => L-Methionine + H+ + BIOT + 5'-Deoxyadenosine  (cytosol_0)
   Genes: fig|287.6620.peg.537

415. Biotin:apo-[propionyl-CoA:carbon-dioxide ligase (ADP-forming)] (rxn06734_c0), EC 6.3.4.10
   ATP + BIOT + Apo-[propionyl-CoA-carboxylase (ATP-hydrolysing)] <=> PPi + AMP + H+ + Holo-[propionyl-CoA-carboxylase (ATP-hydrolysing)]  (cytosol_0)
   Genes: fig|287.6620.peg.531 or fig|287.6620.peg.3709

416. Methyltransferase (rxn11944_c0), EC 2.1.1.-
   S-Adenosyl-L-methionine + Tetrahydropteroyltri-L-glutamate => S-Adenosyl-homocysteine + H+ + 5-Methyltetrahydropteroyltri-L-glutamate  (cytosol_0)
   Genes: fig|287.6620.peg.3957

417. trans-hexaprenyltranstransferase (rxn03891_c0), EC 2.5.1.-, 2.5.1.30
   Isopentenyldiphosphate + all-trans-Hexaprenyl diphosphate => H+ + all-trans-Heptaprenyl diphosphate + PPi  (cytosol_0)
   Genes: unknown gene

418. rxn12008 (rxn12008_c0), EC 2.5.1.-
   Isopentenyldiphosphate + all-trans-Heptaprenyl diphosphate => Farnesylfarnesylgeraniol + H+ + PPi  (cytosol_0)
   Genes: unknown gene

419. menaquinone biosynthesis protein related (rxn04675_c0), EC 2.5.1.64, 4.1.1.71, 4.1.3.-
   Isochorismate + H+ + 2-Oxoglutarate => Pyruvate + CO2 + SHCHC  (cytosol_0)
   Genes: unknown gene

420. 2C methyl D erythritol 2 4 cyclodiphosphate dehydratase (rxn05293_c0)
   H+ + NADH + 2-C-methyl-D-erythritol2-4-cyclodiphosphate => NAD + H2O + 1-Hydroxy-2-methyl-2-butenyl 4-diphosphate  (cytosol_0)
   Genes: unknown gene

421. L-aminoadipate-semialdehyde dehydrogenase (NADH) (rxn09637_c0)
   ATP + NADH + L-2-Aminoadipate => PPi + 2-Aminoadipate 6-semialdehyde + AMP + NAD  (cytosol_0)
   Genes: unknown gene

422. 2-octaprenyl-6-methoxyphenol hydroxylase (rxn12224_c0)
   O2 + 2-Octaprenyl-6-methoxyphenol => H2O + 2-Octaprenyl-6-methoxy-1,4-benzoquinone  (cytosol_0)
   Genes: unknown gene

423. Branched chain acyl CoA dehydrogenase (rxn02270_c0), EC 1.3.99.12
   FADH2 + Tiglyl-CoA => FAD + H+ + 2-Methylbutyryl-CoA  (cytosol_0)
   Genes: fig|287.6620.peg.1581

424. (S)-2-methylbutanoyl-CoA:oxygen 2,3-oxidoreductase (rxn02268_c0), EC 1.3.99.2
   O2 + 2 2-Methylbutyryl-CoA => 2 H2O + 2 Tiglyl-CoA  (cytosol_0)
   Genes: fig|287.6620.peg.3518 or fig|287.6620.peg.3278

425. glycogen synthase (ADPGlc) (rxn08615_c0), EC 2.4.1.21
   ADPglucose + glycogen(n-1) <=> ADP + Glycogen  (cytosol_0)
   Genes: fig|287.6620.peg.3712

426. 1 4 alpha glucan branching enzyme (rxn05740_c0)
   Phosphate + Glycogen <=> Glucose-1-phosphate + glycogen(n-1)  (cytosol_0)
   Genes: fig|287.6620.peg.3735